Reactions with no subsystem in Fusobacterium necrophorum subsp funduliforme 1 1 36S
Subsystem of AGORA2 Fusobacterium necrophorum subsp funduliforme 1 1 36S, a genome-scale metabolic model of Fusobacterium necrophorum subsp funduliforme 1 1 36S, version 2.01. It holds 3 reactions.

1. ATP synthase (four protons for one ATP), periplasmatic (ATPS4pp)
   ADP [cytosol] + 4 H+ [periplasm] + phosphate [cytosol] → ATP [cytosol] + H2O [cytosol] + 3 H+ [cytosol]

2. cytochrome oxidase bd (ubiquinol-8: 2 protons), periplasmatic (CYTBDpp)
   2 H+ [cytosol] + 0.5 O2 [cytosol] + Ubiquinol-8 [cytosol] → H2O [cytosol] + 2 H+ [periplasm] + Ubiquinone-8 [cytosol]

3. bio1
   0.0030965 10-Formyltetrahydrofolate + 0.0030965 2-Demethylmenaquinone 8 + 0.0030965 5-Methyltetrahydrofolate + 0.0030965 acyl carrier protein + 0.025011 Peptidoglycan polymer (n subunits) + 0.0030965 Adenosylcobalamin + 0.42793 L-alanine + 0.0030965 S-Adenosyl-L-methionine + 0.2467 L-arginine + 0.20083 L-asparagine + 0.20083 L-aspartate + 40.1102 ATP + 0.0030965 calcium(2+) + 0.0030965 Chloride + 0.010648 cardiolipin (tetraoctadecanoyl, n-C18:0) + 0.010648 cardiolipin (14-methyl-hexadecanoyl, anteiso-C17) + 0.010648 cardiolipin (15-methyl-hexadecanoyl, iso-C17) + 0.0030965 CoA + 0.0030965 Co2+ + 0.025011 core oligosaccharide lipid A + 0.084104 CTP + 0.0030965 Cu2+ + 0.076147 L-cysteine + 0.020937 dATP + 0.01111 dCTP + 0.01111 dGTP + DNA replication + 0.02504 dTDP-L-rhamnose + 0.020937 dTTP + 0.0030965 FAD + 0.0030965 Fe2+ + 0.0030965 Fe3+ + 0.21909 L-glutamine + 0.21909 L-glutamate + 0.50987 Glycine + 0.0030965 Reduced glutathione + 0.13541 GTP + 35.5403 H2O + 0.079264 L-histidine + 0.2418 L-isoleucine + 0.0030965 potassium + 0.02504 KDO(2)-lipid IV(A) with laurate + 0.37539 L-leucine + 0.28544 L-lysine + 0.1278 L-methionine + 0.0030965 magnesium + 0.0030965 Mn2+ + 0.0030965 Menaquinone 8 + 0.0030965 NAD+ + 0.0030965 NADP+ + 0.010648 phosphatidylethanolamine (dioctadecanoyl, n-C18:0) + 0.010648 Phosphatidylethanolamine (14-methyl-hexadecanoyl, anteiso-C17) + 0.010648 Phosphatidylethanolamine (15-methyl-hexadecanoyl, iso-C17) + 0.010648 Phosphatidylglycerol (dioctadecanoyl, n-C18:0) + 0.010648 Phosphatidylglycerol (14-methyl-hexadecanoyl, anteiso-C17) + 0.010648 Phosphatidylglycerol (15-methyl-hexadecanoyl, iso-C17) + 0.15452 L-phenylalanine + 0.0030965 Protoheme + 0.18435 L-proline + Protein biosynthesis + 0.0030965 Putrescine + 0.0030965 Pyridoxal 5-phosphate + 0.0030965 Ubiquinone-8 + 0.0030965 Riboflavin + RNA transcription + 0.17946 L-serine + 0.0030965 Siroheme + 0.0030965 sulfate + 0.0030965 Spermidine + 0.0030965 5,6,7,8-Tetrahydrofolate + 0.0030965 Thiamine diphosphate + 0.21107 L-threonine + 0.047202 L-tryptophan + 0.12068 L-tyrosine + 0.025011 Undecaprenyl diphosphate + 0.090832 UTP + 0.35223 L-valine + 0.0030965 Zinc → 0.025011 Peptidoglycan polymer (n-1 subunits) + 40 ADP + 0.0030965 apoprotein + Produced biomass + 0.0030965 Cobinamide + 0.0030965 5,6-Dimethylbenzimidazole + 40 H+ + 39.9969 phosphate + 0.48461 Diphosphate  (cytosol)